One subsystem of KBase model GCF_000092105.1, a genome-scale metabolic model of Planctopirus limnophila DSM 3776: 3 reactions and 2 genes.
The model file names no subsystems; reactions are grouped by the subsystem or pathway that their identifiers have in BiGG, VMH, KEGG or MetaCyc, so a group may be only a fragment of its pathway.

reaction | equation | compartment | EC | gene rule | PMID
Geranylgeranyl-diphosphate:geranylgeranyl-diphosphate geranylgeranyltransferase | 2 Geranylgeranyl diphosphate => PPi + H+ + Prephytoene diphosphate | cytosol | 2.5.1.32, 2.5.1.99 | PLIM_RS11560 and PLIM_RS11555 | -
prephytoene diphosphate:geranylgeranyl-diphosphate geranylgeranyltransferase | Prephytoene diphosphate => PPi + H+ + 15-cis-Phytoene | cytosol | 2.5.1.32 | PLIM_RS11560 and PLIM_RS11555 | -
prephytoene diphosphate:geranylgeranyl-diphosphate geranylgeranyltransferase | Prephytoene diphosphate => PPi + H+ + Phytoene | cytosol | 2.5.1.32 | PLIM_RS11560 and PLIM_RS11555 | -

Genes: PLIM_RS11560, PLIM_RS11555

Subsystem: Carotenoid biosynthesis